Transport [vm, gm] in Saccharomyces cerevisiae S288C
Subsystem of The Consensus Genome-Scale Metabolic Model of Yeast (hongzhonglu/digital_cell_course), a genome-scale metabolic model of Saccharomyces cerevisiae S288C. It holds 8 reactions.

- 1-phosphatidyl-1D-myo-inositol 3-phosphate (1-16:0, 2-16:1) [vacuolar membrane] <=> 1-phosphatidyl-1D-myo-inositol 3-phosphate (1-16:0, 2-16:1) [Golgi membrane]. 1-phosphatidyl-1D-myo-inositol 3-phosphate (1-16:0, 2-16:1) transport, vacuolar membrane-Golgi membrane, no gene assigned.
- 1-phosphatidyl-1D-myo-inositol 3-phosphate (1-16:1, 2-16:1) [vacuolar membrane] <=> 1-phosphatidyl-1D-myo-inositol 3-phosphate (1-16:1, 2-16:1) [Golgi membrane]. 1-phosphatidyl-1D-myo-inositol 3-phosphate (1-16:1, 2-16:1) transport, vacuolar membrane-Golgi membrane, no gene assigned.
- 1-phosphatidyl-1D-myo-inositol 3-phosphate (1-18:0, 2-16:1) [vacuolar membrane] <=> 1-phosphatidyl-1D-myo-inositol 3-phosphate (1-18:0, 2-16:1) [Golgi membrane]. 1-phosphatidyl-1D-myo-inositol 3-phosphate (1-18:0, 2-16:1) transport, vacuolar membrane-Golgi membrane, no gene assigned.
- 1-phosphatidyl-1D-myo-inositol 3-phosphate (1-18:1, 2-16:1) [vacuolar membrane] <=> 1-phosphatidyl-1D-myo-inositol 3-phosphate (1-18:1, 2-16:1) [Golgi membrane]. 1-phosphatidyl-1D-myo-inositol 3-phosphate (1-18:1, 2-16:1) transport, vacuolar membrane-Golgi membrane, no gene assigned.
- 1-phosphatidyl-1D-myo-inositol 3-phosphate (1-16:0, 2-18:1) [vacuolar membrane] <=> 1-phosphatidyl-1D-myo-inositol 3-phosphate (1-16:0, 2-18:1) [Golgi membrane]. 1-phosphatidyl-1D-myo-inositol 3-phosphate (1-16:0, 2-18:1) transport, vacuolar membrane-Golgi membrane, no gene assigned.
- 1-phosphatidyl-1D-myo-inositol 3-phosphate (1-16:1, 2-18:1) [vacuolar membrane] <=> 1-phosphatidyl-1D-myo-inositol 3-phosphate (1-16:1, 2-18:1) [Golgi membrane]. 1-phosphatidyl-1D-myo-inositol 3-phosphate (1-16:1, 2-18:1) transport, vacuolar membrane-Golgi membrane, no gene assigned.
- 1-phosphatidyl-1D-myo-inositol 3-phosphate (1-18:0, 2-18:1) [vacuolar membrane] <=> 1-phosphatidyl-1D-myo-inositol 3-phosphate (1-18:0, 2-18:1) [Golgi membrane]. 1-phosphatidyl-1D-myo-inositol 3-phosphate (1-18:0, 2-18:1) transport, vacuolar membrane-Golgi membrane, no gene assigned.
- 1-phosphatidyl-1D-myo-inositol 3-phosphate (1-18:1, 2-18:1) [vacuolar membrane] <=> 1-phosphatidyl-1D-myo-inositol 3-phosphate (1-18:1, 2-18:1) [Golgi membrane]. 1-phosphatidyl-1D-myo-inositol 3-phosphate (1-18:1, 2-18:1) transport, vacuolar membrane-Golgi membrane, no gene assigned.